Drug metabolism in Streptococcus mutans TCI 145
Subsystem of AGORA2 Streptococcus mutans TCI 145, a genome-scale metabolic model of Streptococcus mutans TCI 145, version 2.01. It holds 4 reactions and 2 genes.

1. Chloramphenicol Microbiota nitroreduction (CAP_NR)
   Chloramphenicol + proton + Nicotinamide adenine dinucleotide phosphate - reduced ⇌ Water + Nicotinamide adenine dinucleotide phosphate + Nitrosochloramphenicol  (cytosol)
   Genes: 1074123.3.1049.peg

2. Clonazepam Microbiota nitroreduction (CZP_NR)
   Clonazepam + 3 proton + 3 Nicotinamide adenine dinucleotide phosphate - reduced ⇌ 7-Aminoclonazepam + 2 Water + 3 Nicotinamide adenine dinucleotide phosphate  (cytosol)
   Genes: 1074123.3.1049.peg

3. Cytidine Deaminase (Gemcitabine) (DFDCYTDD)
   Gemcitabine + Water + proton → 2,2-Difluorodeoxyuridine + Ammonium  (cytosol)
   Genes: 1074123.3.953.peg

4. Nitrazepam Microbiota nitroreduction (NZP_NR)
   3 proton + 3 Nicotinamide adenine dinucleotide phosphate - reduced + Nitrazepam, Benzalin, Neozepam ⇌ 7-Amino Nitrozepam + 2 Water + 3 Nicotinamide adenine dinucleotide phosphate  (cytosol)
   Genes: 1074123.3.1049.peg

Genes: 1074123.3.1049.peg, 1074123.3.953.peg